Fatty Acid Metabolism in an organism or community that the file does not name
Subsystem of BovataMiyake (maureencarey/paradigm), a genome-scale metabolic model of an organism or community that the file does not name. It holds 10 reactions and 3 genes.
The model file names no subsystems; reactions are grouped by the subsystem or pathway that their identifiers have in BiGG, VMH, KEGG or MetaCyc, so a group may be only a fragment of its pathway.

1. Fatty acid synthase  n C80   lumped reaction (FAS80_L), EC 2.3.1.85
   Acetyl-CoA + 8 H+ + 3 Malonyl CoA C24H33N7O19P3S + 6 Nicotinamide adenine dinucleotide phosphate - reduced => 3 CO2 + 4 Coenzyme A + 2 H2O + 6 Nicotinamide adenine dinucleotide phosphate + Octanoate (n-C8:0)  (cytosol)
   Genes: BOVATA_035600-t37_1-p1
   MetaNetX MNXR99416

2. Fatty acid synthase  n C100 (FAS100), EC 2.3.1.85
   3 H+ + Malonyl CoA C24H33N7O19P3S + 2 Nicotinamide adenine dinucleotide phosphate - reduced + Octanoate (n-C8:0) => CO2 + Coenzyme A + Decanoate (n-C10:0) + H2O + 2 Nicotinamide adenine dinucleotide phosphate  (cytosol)
   Genes: BOVATA_035600-t37_1-p1
   MetaNetX MNXR99382

3. Fatty acid synthase  n C120 (FAS120), EC 2.3.1.85
   Decanoate (n-C10:0) + 3 H+ + Malonyl CoA C24H33N7O19P3S + 2 Nicotinamide adenine dinucleotide phosphate - reduced => CO2 + Coenzyme A + Dodecanoate (n-C12:0) + H2O + 2 Nicotinamide adenine dinucleotide phosphate  (cytosol)
   Genes: BOVATA_035600-t37_1-p1
   MetaNetX MNXR99386

4. Fatty acid synthase  n C140 (FAS140), EC 2.3.1.85
   Dodecanoate (n-C12:0) + 3 H+ + Malonyl CoA C24H33N7O19P3S + 2 Nicotinamide adenine dinucleotide phosphate - reduced => CO2 + Coenzyme A + H2O + 2 Nicotinamide adenine dinucleotide phosphate + Tetradecanoate (n-C14:0)  (cytosol)
   Genes: BOVATA_035600-t37_1-p1
   MetaNetX MNXR99390

5. Fatty acid synthase  n C160 (FAS160), EC 2.3.1.85
   3 H+ + Malonyl CoA C24H33N7O19P3S + 2 Nicotinamide adenine dinucleotide phosphate - reduced + Tetradecanoate (n-C14:0) => CO2 + Coenzyme A + H2O + Hexadecanoate (n-C16:0) + 2 Nicotinamide adenine dinucleotide phosphate  (cytosol)
   Genes: BOVATA_035600-t37_1-p1
   MetaNetX MNXR99396

6. Fatty acid synthase  n C180 (FAS180), EC 2.3.1.85
   3 H+ + Hexadecanoate (n-C16:0) + Malonyl CoA C24H33N7O19P3S + 2 Nicotinamide adenine dinucleotide phosphate - reduced => CO2 + Coenzyme A + H2O + 2 Nicotinamide adenine dinucleotide phosphate + Octadecanoate (n-C18:0)  (cytosol)
   Genes: BOVATA_035600-t37_1-p1
   MetaNetX MNXR99402

7. Long-Chain-Fatty-Acid Coenzyme A Ligase (HMR_0188)
   ATP + Coenzyme A + Dodecanoate (n-C12:0) => AMP + Dodecanoyl-CoA (n-C12:0CoA) + Diphosphate  (cytosol)

8. Coniferonic acid:CoA ligase (AMP-forming) (CACOAL)
   ATP + Coniferonic acid (18:4(5Z,9Z,12Z,15Z)) + Coenzyme A => AMP + Coniferonyl-coa + H+ + Diphosphate  (cytosol)
   Genes: BOVATA_009340-t37_1-p1 or BOVATA_036180-t37_1-p1
   MetaNetX MNXR96442

9. Fatty acid  CoA ligase  tetradecenoate (FACOAL141), EC 6.2.1.3
   ATP + Coenzyme A + Tetradecenoate (n-C14:1) => AMP + Diphosphate + Tetradecenoyl-CoA (n-C14:1CoA)  (cytosol)
   Genes: BOVATA_009340-t37_1-p1
   MetaNetX MNXR99148

10. Pinolenic acid:CoA ligase (AMP-forming) (PACOAL)
   ATP + Coenzyme A + Pinolenic acid (18:3(5Z,9Z,12Z)) => AMP + Pinolenyl-coa + Diphosphate  (cytosol)
   Genes: BOVATA_009340-t37_1-p1 or BOVATA_036180-t37_1-p1
   MetaNetX MNXR102318